SRR22360818_bin.16 (ParkinsonLab/Chicken_microbiome): palmitate biosynthesis II (type II fatty acid synthase)
Organism: an organism or community that the file does not name
33 reactions and 4 genes.

1. Butyryl-[acyl-carrier protein]:malonyl-CoA C-acyltransferase(decarboxylating, oxoacyl- and enoyl-reducing) (rxn05322_c0), EC 1.3.1.9
   H+ + NADH + But-2-enoyl-[acyl-carrier protein] => NAD + Butyryl-ACP  (cytosol)
   Genes: k141_65640_4193_3303

2. butyryl-[acyl-carrier protein]:malonyl-[acyl-carrier-protein] C-acyltransferase (decarboxylating) (rxn05346_c0), EC 2.3.1.179, 2.3.1.41
   H+ + Butyryl-ACP + Malonyl-acyl-carrierprotein- => CO2 + ACP + 3-Oxohexanoyl-[acp]  (cytosol)
   Genes: k141_65640_1482_253 or k141_65640_5178_4294

3. Tetradecanoyl-[acyl-carrier protein]:malonyl-CoA C-acyltransferase(decarboxylating, oxoacyl- and enoyl-reducing) (rxn05323_c0), EC 1.3.1.9
   H+ + NADH + (2E)-Tetradecenoyl-[acp] => NAD + Myristoyl-ACP  (cytosol)
   Genes: k141_65640_4193_3303

4. Tetradecanoyl-[acyl-carrier protein]:malonyl-[acyl-carrier-protein] C-acyltransferase (decarboxylating) (rxn05344_c0), EC 2.3.1.179, 2.3.1.41
   H+ + Myristoyl-ACP + Malonyl-acyl-carrierprotein- => CO2 + ACP + 3-oxohexadecanoyl-acp  (cytosol)
   Genes: k141_65640_1482_253 or k141_65640_5178_4294

5. Dodecanoyl-[acyl-carrier protein]:malonyl-CoA C-acyltransferase(decarboxylating, oxoacyl- and enoyl-reducing) (rxn05324_c0), EC 1.3.1.9
   H+ + NADH + (2E)-Dodecenoyl-[acp] => NAD + Dodecanoyl-ACP  (cytosol)
   Genes: k141_65640_4193_3303

6. dodecanoyl-[acyl-carrier-protein]:malonyl-[acyl-carrier-protein] C-acyltransferase (decarboxylating) (rxn05345_c0), EC 2.3.1.179, 2.3.1.41
   H+ + Dodecanoyl-ACP + Malonyl-acyl-carrierprotein- => CO2 + ACP + 3-oxotetradecanoyl-acp  (cytosol)
   Genes: k141_65640_1482_253 or k141_65640_5178_4294

7. Dodecanoyl-[acyl-carrier-protein] hydrolase (rxn06556_c0), EC 3.1.2.21
   H2O + Dodecanoyl-ACP => H+ + ACP + ddca  (cytosol)
   Genes: k141_52701_6057_8204

8. Octanoyl-[acyl-carrier protein]:malonyl-CoA C-acyltransferase(decarboxylating, oxoacyl- and enoyl-reducing) (rxn05325_c0), EC 1.3.1.9
   H+ + NADH + (2E)-Octenoyl-[acp] => NAD + Octanoyl-ACP  (cytosol)
   Genes: k141_65640_4193_3303

9. Octanoyl-[acyl-carrier protein]:malonyl-[acyl-carrier-protein] C-acyltransferase (decarboxylating) (rxn05343_c0), EC 2.3.1.179, 2.3.1.41
   H+ + Octanoyl-ACP + Malonyl-acyl-carrierprotein- => CO2 + 3-oxodecanoyl-acp + ACP  (cytosol)
   Genes: k141_65640_1482_253 or k141_65640_5178_4294

10. Hexanoyl-[acyl-carrier protein]:malonyl-CoA C-acyltransferase(decarboxylating, oxoacyl- and enoyl-reducing) (rxn05326_c0), EC 1.3.1.9
   H+ + NADH + (2E)-Hexenoyl-[acp] => NAD + Hexanoyl-ACP  (cytosol)
   Genes: k141_65640_4193_3303

11. hexanoyl-[acyl-carrier protein]:malonyl-[acyl-carrier-protein] C-acyltransferase (decarboxylating) (rxn05350_c0), EC 2.3.1.179, 2.3.1.41
   H+ + Hexanoyl-ACP + Malonyl-acyl-carrierprotein- => CO2 + ACP + 3-oxooctanoyl-acp  (cytosol)
   Genes: k141_65640_1482_253 or k141_65640_5178_4294

12. Decanoyl-[acyl-carrier protein]:malonyl-CoA C-acyltransferase(decarboxylating, oxoacyl- and enoyl-reducing) (rxn05327_c0), EC 1.3.1.9
   H+ + NADH + (2E)-Decenoyl-[acp] => NAD + Decanoyl-ACP  (cytosol)
   Genes: k141_65640_4193_3303

13. Decanoyl-[acyl-carrier protein]:malonyl-[acyl-carrier-protein] C-acyltransferase (decarboxylating) (rxn05348_c0), EC 2.3.1.179, 2.3.1.41
   H+ + Decanoyl-ACP + Malonyl-acyl-carrierprotein- => CO2 + ACP + 3-oxododecanoyl-acp  (cytosol)
   Genes: k141_65640_1482_253 or k141_65640_5178_4294

14. Hexadecanoyl-[acyl-carrier protein]:malonyl-CoA C-acyltransferase(decarboxylating, oxoacyl- and enoyl-reducing) (rxn05328_c0), EC 1.3.1.9
   H+ + NADH + (2E)-Hexadecenoyl-[acp] => NAD + hexadecanoyl-acp  (cytosol)
   Genes: k141_65640_4193_3303

15. acyl-[acyl-carrier-protein]:NAD+ oxidoreductase (rxn05994_c0), EC 1.3.1.9
   H+ + NADH + trans-2,3-Dehydroacyl-[acyl-carrier protein] => NAD + Acyl-[acyl-carrier protein]  (cytosol)
   Genes: k141_65640_4193_3303

16. rxn07579 (rxn07579_c0), EC 1.3.1.9
   H+ + NADH + (2E)-Octadecenoyl-[acp] => NAD + Stearoyl-[acyl-carrier protein]  (cytosol)
   Genes: k141_65640_4193_3303

17. 3-oxoacyl-[acyl-carrier-protein] synthase (n-C12:1) (rxn07997_c0), EC 2.3.1.179, 2.3.1.41
   H+ + Malonyl-acyl-carrierprotein- + cis-dec-3-enoyl-[acyl-carrier protein] => CO2 + ACP + 3-oxo-cis-dodec-5-enoyl-[acyl-carrier protein]  (cytosol)
   Genes: k141_65640_1482_253

18. enoyl-[acyl-carrier-protein] reductase (NADH) (n-C12:1) (rxn08386_c0), EC 1.3.1.9
   H+ + NADH + trans-3-cis-5-dodecenoyl-[acyl-carrier protein] <=> NAD + cis-dodec-5-enoyl-[acyl-carrier protein]  (cytosol)
   Genes: k141_65640_4193_3303

19. 3-oxoacyl-[acyl-carrier-protein] synthase (n-C14:1) (rxn07998_c0), EC 2.3.1.179, 2.3.1.41
   H+ + Malonyl-acyl-carrierprotein- + cis-dodec-5-enoyl-[acyl-carrier protein] => CO2 + ACP + 3-oxo-cis-myristol-7-eoyl-[acyl-carrier protein]  (cytosol)
   Genes: k141_65640_1482_253

20. enoyl-[acyl-carrier-protein] reductase (NADH) (n-C14:1) (rxn08390_c0), EC 1.3.1.9
   H+ + NADH + trans-3-cis-7-myristoleoyl-[acyl-carrier protein] <=> NAD + Tetradecenoyl-ACP  (cytosol)
   Genes: k141_65640_4193_3303

21. 3-oxoacyl-[acyl-carrier-protein] synthase (n-C16:1) (rxn08000_c0), EC 2.3.1.179, 2.3.1.41
   H+ + Malonyl-acyl-carrierprotein- + Tetradecenoyl-ACP => CO2 + ACP + 3-oxo-cis-palm-9-eoyl-[acyl-carrier protein]  (cytosol)
   Genes: k141_65640_1482_253

22. trans hexadecenoyl-[acp] reductase (rxn08392_c0), EC 1.3.1.9
   H+ + NADH + (2E)-Hexadecenoyl-[acp] => NAD + Palmitoyl-ACP  (cytosol)
   Genes: k141_65640_4193_3303

23. 3-oxoacyl-[acyl-carrier-protein] synthase (n-C18:0) (rxn08001_c0), EC 2.3.1.179, 2.3.1.41
   H+ + Malonyl-acyl-carrierprotein- + Palmitoyl-ACP => CO2 + ACP + 3-Oxooctadecanoyl-[acyl-carrier protein]  (cytosol)
   Genes: k141_65640_1482_253

24. enoyl-[acyl-carrier-protein] reductase (NADH) (n-C16:1) (rxn08394_c0), EC 1.3.1.9
   H+ + NADH + trans-3-cis-9-palmitoleoyl-[acyl-carrier protein] <=> NAD + Hexadecenoyl-ACP  (cytosol)
   Genes: k141_65640_4193_3303

25. 3-oxoacyl-[acyl-carrier-protein] synthase (n-C18:1) (rxn08002_c0), EC 2.3.1.179, 2.3.1.41
   H+ + Malonyl-acyl-carrierprotein- + Hexadecenoyl-ACP => CO2 + ACP + 3-oxo-cis-vacc-11-enoyl-[acyl-carrier protein]  (cytosol)
   Genes: k141_65640_1482_253

26. enoyl-[acyl-carrier-protein] reductase (NADH) (n-C18:1) (rxn08398_c0), EC 1.3.1.9
   H+ + NADH + trans-3-cis-11-vacceoyl-[acyl-carrier protein] <=> NAD + Octadecenoyl-ACP  (cytosol)
   Genes: k141_65640_4193_3303

27. b-ketoacyl synthetase (Iso-C14:0) (rxn13667_c0), EC 2.3.1.179, 2.3.1.41
   12 H+ + 8 NADPH + 4 Malonyl-acyl-carrierprotein- + Iso-C6:0 ACP => 4 H2O + 4 CO2 + 8 NADP + 4 ACP + Iso-C14:0 ACP  (cytosol)
   Genes: k141_65640_1482_253

28. b-ketoacyl synthetase (Iso-C15:0) (rxn13668_c0), EC 2.3.1.179, 2.3.1.41
   12 H+ + 8 NADPH + 4 Malonyl-acyl-carrierprotein- + Iso-C7:0 ACP => 4 H2O + 4 CO2 + 8 NADP + 4 ACP + iso-C15:0 ACP  (cytosol)
   Genes: k141_65640_1482_253

29. b-ketoacyl synthetase (C15:0) (rxn13669_c0), EC 2.3.1.179, 2.3.1.41
   15 H+ + 10 NADPH + 5 Malonyl-acyl-carrierprotein- + Fatty Acid (n-C5:0 ACP) => 5 H2O + 5 CO2 + 10 NADP + 5 ACP + pentadecanoyl-ACP (n-C15:0ACP)  (cytosol)
   Genes: k141_65640_1482_253

30. b-ketoacyl synthetase (Iso-C16:0) (rxn13671_c0), EC 2.3.1.179, 2.3.1.41
   15 H+ + 10 NADPH + 5 Malonyl-acyl-carrierprotein- + Iso-C6:0 ACP => 5 H2O + 5 CO2 + 10 NADP + 5 ACP + Iso-C16:0 ACP  (cytosol)
   Genes: k141_65640_1482_253

31. b-ketoacyl synthetase (C17:0) (rxn13673_c0), EC 2.3.1.179, 2.3.1.41
   18 H+ + 12 NADPH + 6 Malonyl-acyl-carrierprotein- + Fatty Acid (n-C5:0 ACP) => 6 H2O + 6 CO2 + 12 NADP + 6 ACP + heptadecanoyl-ACP (n-C17:0ACP)  (cytosol)
   Genes: k141_65640_1482_253

32. MALONYL-ACPDECARBOX-RXN (rxn27984_c0), EC 2.3.1.179, 2.3.1.41
   H+ + Malonyl-acyl-carrierprotein- => CO2 + Acetyl-ACP  (cytosol)
   Genes: k141_65640_1482_253

33. Acyl-[acyl-carrier-protein]:malonyl-[acyl-carrier-protein] C-acyltransferase (decarboxylating) (rxn05347_c0), EC 2.3.1.179, 2.3.1.41
   H+ + Malonyl-acyl-carrierprotein- + Acetyl-ACP => CO2 + ACP + Acetoacetyl-ACP  (cytosol)
   Genes: k141_65640_1482_253 or k141_65640_5178_4294

Genes: k141_65640_4193_3303, k141_65640_1482_253, k141_65640_5178_4294, k141_52701_6057_8204